Nucleotide Metabolism in an organism or community that the file does not name
Subsystem of SRR9220211.asm1 (Gibbons-Lab/2021_microbiome_course_data), a genome-scale metabolic model of an organism or community that the file does not name. It holds 50 reactions and 21 genes.
The model file names no subsystems; reactions are grouped by the subsystem or pathway that their identifiers have in BiGG, VMH, KEGG or MetaCyc, so a group may be only a fragment of its pathway.

- AMP + Inorganic triphosphate <=> ADP + Diphosphate in the cytosol. Adenylate kinase (Inorganic triphosphate) (EC 2.7.4.3), encoded by k141_458_96.
- AMP + Inorganic triphosphate <=> ADP + Diphosphate in the cytosol. Adenylate kinase (Inorganic triphosphate), encoded by k141_458_96.
- ADPribose + H2O => AMP + Alpha-D-Ribose 5-phosphate + 2 H+ in the cytosol. ADPribose diphosphatase, encoded by k141_97_4.
- 5-amino-1-(5-phospho-D-ribosyl)imidazole + ATP + Bicarbonate => 5-amino-1-(5-phospho-D-ribosyl)imidazole-4-carboxylate + ADP + H+ + Phosphate in the cytosol. NCAIR synthetase and NCAIR mutase, encoded by k141_856_1 and k141_856_2.
- ATP + Pyridoxamine => ADP + Pyridoxamine 5'-phosphate + H+ in the cytosol. ATP pyridoxal 5'-phosphotransferase, encoded by k141_207_137.
- ATP + CO2 + Ammonium => ADP + Carbamoyl phosphate + 2 H+ in the cytosol. Carbamate kinase, encoded by k141_273_35.
- L-Aspartate + Carbamoyl phosphate => N-Carbamoyl-L-aspartate + H+ + Phosphate in the cytosol. Aspartate carbamoyltransferase, encoded by k141_111_11.
- Cytidine + DTTP <=> CMP + DTDP + H+ in the cytosol. DTTP cytidine 5'-phosphotransferase, encoded by k141_321_48.
- DTTP + NAD+ <=> DTDP + NADP+ + H+ in the cytosol. NAD kinase dTTP, encoded by k141_854_33.
- CMP + H2O + H+ => Ammonium + UMP in the cytosol. CMP deaminase (EC 3.5.4.12), encoded by k141_856_41.
- ATP + Ammonium + UTP => ADP + CTP + 2 H+ + Phosphate in the cytosol. CTP synthase  NH3 (EC 6.3.4.2), encoded by k141_212_9.
- ATP + Cytidine => ADP + CMP + H+ in the cytosol. Cytidine kinase (ATP), encoded by k141_321_48.
- Cytidine + GTP => CMP + GDP + H+ in the cytosol. Cytidine kinase (GTP), encoded by k141_321_48.
- Cytidine + DGTP <=> CMP + DGDP + H+ in the cytosol. Cytidylate kinase (dCMP,dGTP), encoded by k141_321_48.
- Cytidine + DATP => CMP + DADP + H+ in the cytosol. DATP cytidine 5'-phosphotransferase, encoded by k141_321_48.
- ATP + Deoxyadenosine => ADP + DAMP + H+ in the cytosol. Deoxyadenosine kinase, encoded by k141_824_5.
- DATP + Uridine => DADP + UMP + H+ in the cytosol. DATP uridine 5'-phosphotransferase, encoded by k141_321_48.
- Cytidine + DCTP => CMP + DCDP + H+ in the cytosol. DCTP cytidine 5'-phosphotransferase, encoded by k141_321_48.
- ATP + Deoxyguanosine => ADP + DGMP + H+ in the cytosol. ATP deoxyguanosine 5'-phosphotransferase, encoded by k141_824_5.
- DGTP + Uridine => DGDP + UMP + H+ in the cytosol. DGTP uridine 5'-phosphotransferase, encoded by k141_321_48.
- (S)-Dihydroorotate + NAD+ => H+ + NADH + Orotate in the cytosol. Dihydoorotic acid dehydrogenase NAD, encoded by k141_111_6 and k141_111_7.
- ATP + Deoxyribose => 2-Deoxy-D-ribose 5-phosphate + ADP + H+ in the cytosol. Deoxyribokinase, encoded by k141_43_17.
- DTTP + Uridine => DTDP + UMP + H+ in the cytosol. DTTP uridine 5'-phosphotransferase, encoded by k141_321_48.
- Cytidine + DUTP => CMP + DUDP + H+ in the cytosol. DUTP cytidine 5'-phosphotransferase, encoded by k141_321_48.
- Deoxyuridine + Phosphate <=> 2-Deoxy-D-ribose 1-phosphate + Uracil in the cytosol. Deoxyuridine phosphorylase, encoded by k141_852_14 or k141_852_23.
- Deoxyadenosine + Phosphate <=> 2-Deoxy-D-ribose 1-phosphate + Adenine in the cytosol. Purine-nucleoside phosphorylase (Deoxyadenosine), encoded by k141_852_14.
- Deoxyguanosine + Phosphate <=> 2-Deoxy-D-ribose 1-phosphate + Guanine in the cytosol. Purine-nucleoside phosphorylase (Deoxyguanosine), encoded by k141_852_14.
- Deoxyinosine + Phosphate <=> 2-Deoxy-D-ribose 1-phosphate + Hypoxanthine in the cytosol. Purine-nucleoside phosphorylase (Deoxyinosine), encoded by k141_852_14.
- Inosine + Phosphate <=> Hypoxanthine + Alpha-D-Ribose 1-phosphate in the cytosol. Purine-nucleoside phosphorylase (Inosine), encoded by k141_852_14.
- Adenosine + Phosphate <=> Adenine + Alpha-D-Ribose 1-phosphate in the cytosol. Purine-nucleoside phosphorylase (Adenosine), encoded by k141_852_14.
- Phosphate + Xanthosine <=> Alpha-D-Ribose 1-phosphate + Xanthine in the cytosol. Purine-nucleoside phosphorylase (Xanthosine), encoded by k141_852_14.
- Cytidine + Phosphate <=> Cytosine + Alpha-D-Ribose 1-phosphate in the cytosol. Pyrimidine-nucleoside phosphorylase (cytosine), encoded by k141_852_23.
- DUTP + Uridine => DUDP + UMP + H+ in the cytosol. DUTP uridine 5'-phosphotransferase, encoded by k141_321_48.
- ATP + L-Glutamate + TRNA (Glu) => AMP + L-Glutamyl-tRNA(Glu) + Diphosphate in the cytosol. Glutamyl-tRNA synthetase, encoded by k141_271_6.
- 5-Methylcytosine + H2O + H+ => Ammonium + Thymine in the cytosol. 5-Methylcytosine aminohydrolase (EC 3.5.4.1), encoded by k141_237_44.
- DITP(4-) + H2O => DIMP C10H12N4O7P + Diphosphate + H+ in the cytosol. Nucleoside triphosphate pyrophosphorylase (ditp), encoded by k141_481_12.
- H2O + XTP => Diphosphate + Xanthosine 5'-phosphate + H+ in the cytosol. Nucleoside triphosphate pyrophosphorylase (xtp), encoded by k141_481_12.
- DGTP + H2O => DGMP + Diphosphate + H+ in the cytosol. Nucleoside triphosphate pyrophosphorylase (dgtp), encoded by k141_481_12.
- GTP + H2O => GMP + Diphosphate + H+ in the cytosol. Nucleoside triphosphate pyrophosphorylase (gtp), encoded by k141_481_12.
- H2O + UTP => Diphosphate + UMP + H+ in the cytosol. Nucleoside triphosphate pyrophosphorylase (utp), encoded by k141_481_12.
- H2O + ITP => IMP + Diphosphate + H+ in the cytosol. Nucleoside triphosphate pyrophosphorylase (itp), encoded by k141_481_12.
- Guanosine + Phosphate => Guanine + Alpha-D-Ribose 1-phosphate in the cytosol. Purine-nucleoside phosphorylase (Guanosine), encoded by k141_852_14.
- Phosphate + Uridine => Alpha-D-Ribose 1-phosphate + Uracil in the cytosol. Pyrimidine-nucleoside phosphorylase (uracil), encoded by k141_852_23.
- Cytidine + UTP => CMP + UDP + H+ in the cytosol. UTP cytidine 5'-phosphotransferase, encoded by k141_321_48.
- DCTP + Uridine => DCDP + UMP + H+ in the cytosol. DCTP uridine 5'-phosphotransferase, encoded by k141_321_48.
- Uridine + UTP => UDP + UMP + H+ in the cytosol. UTP uridine 5'-phosphotransferase, encoded by k141_321_48.
- ATP + Uridine => ADP + UMP + H+ in the cytosol. Uridine kinase (ATP:Uridine), encoded by k141_321_48.
- GTP + Uridine => GDP + UMP + H+ in the cytosol. Uridine kinase (GTP:Uridine), encoded by k141_321_48.
- ITP + Uridine => IDP + UMP + H+ in the cytosol. Uridine kinase (ITP:Uridine), encoded by k141_321_48.
- Cytidine + ITP => CMP + IDP + H+ in the cytosol. ITP cytidine 5'-phosphotransferase, encoded by k141_207_78.

Genes: k141_458_96, k141_97_4, k141_856_1, k141_856_2, k141_111_11, k141_207_137, k141_273_35, k141_321_48, k141_856_41, k141_212_9, k141_824_5, k141_111_6, k141_111_7, k141_43_17, k141_852_14, k141_852_23, k141_271_6, k141_237_44, k141_854_33, k141_481_12, k141_207_78